Pentose and glucuronate interconversions in Fructilactobacillus sanfranciscensis TMW 1.1304
Subsystem of Lactobacillus sanfranciscensis TMW 1.1304 (Tjmoutinho/Lactobacillus), a genome-scale metabolic model of Fructilactobacillus sanfranciscensis TMW 1.1304. It holds 6 reactions and 7 genes.
The model file names no subsystems; reactions are grouped by the subsystem or pathway that their identifiers have in BiGG, VMH, KEGG or MetaCyc, so a group may be only a fragment of its pathway.

1. D-xylose aldose-ketose-isomerase, EC 5.3.1.5
   Xylose <=> D-Lyxulose  (cytosol)
   Genes: 714313_._3_._peg_._559

2. UTP:alpha-D-glucose-1-phosphate uridylyltransferase, EC 2.7.7.9
   UTP + Glucose-1-phosphate <=> PPi + UDP-glucose  (cytosol)
   Genes: 714313_._3_._peg_._1253 or 714313_._3_._peg_._497

3. L-ribulose-5-phosphate 3-epimerase, EC 5.-.-.-, 5.1.3.1, 5.1.3.22
   L-ribulose-5-phosphate <=> L-Xylulose 5-phosphate  (cytosol)
   Genes: 714313_._3_._peg_._147

4. L-Arabitol:NADP+ 1-oxidoreductase, EC 1.1.1.21
   NADP + L-Lyxitol <=> NADPH + H+ + L-Arabinose  (cytosol)
   Genes: 714313_._3_._peg_._1191

5. L-Arabinose aldose-ketose-isomerase, EC 5.3.1.4
   L-Arabinose <=> L-Ribulose  (cytosol)
   Genes: 714313_._3_._peg_._1282

6. L-xylulose 1-phosphate glycolaldehyde-lyase (glycerone-phosphate-forming), EC 4.1.2.19
   L-Xylulose 1-phosphate <=> Glycerone-phosphate + Glycolaldehyde  (cytosol)
   Genes: 714313_._3_._peg_._218